Thiamine metabolism in Escherichia coli DEC13D
Subsystem of AGORA2 Escherichia coli DEC13D, a genome-scale metabolic model of Escherichia coli DEC13D, version 2.01. It holds 15 reactions and 23 genes.

reaction | equation | compartment | EC | gene rule | PMID
4-amino-5-hydroxymethyl-2-methylpyrimidine synthetase | 5-amino-1-(5-phospho-D-ribosyl)imidazole + Water => 4-Amino-5-hydroxymethyl-2-methylpyrimidine + glycolaldehyde + 0.5 O2 + hydrogenphosphate | cytosol | - | BE23_RS02440 | -
hydroxymethylpyrimidine kinase (ATP) | 4-Amino-5-hydroxymethyl-2-methylpyrimidine + ATP => 4-Amino-2-methyl-5-phosphomethylpyrimidine + ADP + proton | cytosol | 2.7.1.49 | BE23_RS12085 | -
phosphomethylpyrimidine kinase | 4-Amino-2-methyl-5-phosphomethylpyrimidine + ATP => 2-Methyl-4-amino-5-hydroxymethylpyrimidine diphosphate + ADP | cytosol | 2.7.4.7 | 868199.3.2391_18.peg | -
thiamine-phosphate diphosphorylase | 2-Methyl-4-amino-5-hydroxymethylpyrimidine diphosphate + 4-Methyl-5-(2-phosphoethyl)-thiazole + proton => Diphosphate + Thiamin monophosphate | cytosol | 2.5.1.3 | BE23_RS02445 | -
Thiamin Phosphatase | Water + Thiamin monophosphate => hydrogenphosphate + Thiamin | cytosol | 3.1.3.1, 3.1.3.100, 3.1.3.2 | - | -
thiamine kinase | ATP + Thiamin => ADP + proton + Thiamin monophosphate | cytosol | 2.7.1.89 | BE23_RS17190 or WP_001116594.1 | -
thiamine-phosphate kinase | ATP + Thiamin monophosphate => ADP + Thiamine diphosphate | cytosol | 2.7.4.16 | BE23_RS20955 or WP_000742089.1 | -
Thiamine-phosphate diphosphorylase | 2-Methyl-4-amino-5-hydroxymethylpyrimidine diphosphate + 4-Methyl-5-[2-(phosphonooxy)ethyl]-1,3-thiazole-2-carboxylate + 2 proton <=> Carbon dioxide + Diphosphate + Thiamin monophosphate | cytosol | - | 868199.3.4413_5.peg | -
thiaminase | Water + Thiamin => 4-Amino-5-hydroxymethyl-2-methylpyrimidine + 4-Methyl-5-(2-hydroxyethyl)-thiazole + proton | cytosol | 3.5.99.2 | WP_000766900.1 or WP_001237072.1 or BE23_RS19785 | -
hydroxyethylthiazole kinase | 4-Methyl-5-(2-hydroxyethyl)-thiazole + ATP => 4-Methyl-5-(2-phosphoethyl)-thiazole + ADP + proton | cytosol | 2.7.1.50 | WP_001195631.1 or BE23_RS12080 | -
4-amino-2-methyl-5-phosphomethylpyrimidine synthetase | 5-amino-1-(5-phospho-D-ribosyl)imidazole + Water + Nicotinamide adenine dinucleotide => 4-Amino-2-methyl-5-phosphomethylpyrimidine + 2 Formate + 3 proton + Nicotinamide adenine dinucleotide - reduced | cytosol | - | - | -
4-amino-2-methyl-5-phosphomethylpyrimidine synthetase | 5-amino-1-(5-phospho-D-ribosyl)imidazole + S-Adenosyl-L-methionine => 4-Amino-2-methyl-5-phosphomethylpyrimidine + carbon monoxide + 5-Deoxyadenosine + Formate + 2 proton + L-methionine | cytosol | - | 868199.3.4414_16.peg | -
tRNA uracil 4-sulfurtransferase | Adenylyl-[ThiS protein] + S-sulfanylcysteine-[IscS protein] + Nicotinamide adenine dinucleotide phosphate - reduced <=> AMP + HS-[IscS protein] + Nicotinamide adenine dinucleotide phosphate + Thiocarboxy-[ThiS protein] | cytosol | - | 868199.3.483_21.peg | -
Thiazole synthase | 1-deoxy-D-xylulose 5-phosphate + Iminoglycine + Thiocarboxy-[ThiS protein] <=> 2-[(2R,5Z)-2-Carboxy-4-methylthiazol-5(2H)-ylidene]ethyl phosphate + 2 Water + proton + [ThiS protein] | cytosol | - | 868199.3.4410.peg | -
thiazole phosphate synthesis | ATP + L-cysteine + 1-deoxy-D-xylulose 5-phosphate + L-tyrosine => 4-Hydroxy-benzyl alcohol + 4-Methyl-5-(2-phosphoethyl)-thiazole + L-alanine + AMP + Carbon dioxide + Water + proton + Diphosphate | cytosol | - | (BE23_RS02450 or BE23_RS19065) and unknown gene and WP_000144575.1 and unknown gene and BE23_RS02460 and (BE23_RS02455 or WP_001166230.1) | -

Genes: BE23_RS02440, 868199.3.4414_16.peg, 868199.3.4410.peg, WP_001195631.1, BE23_RS12080, BE23_RS12085, 868199.3.2391_18.peg, 868199.3.483_21.peg, BE23_RS02450, BE23_RS19065, WP_000144575.1, BE23_RS02460, BE23_RS02455, WP_001166230.1, BE23_RS17190, WP_001116594.1, WP_000766900.1, WP_001237072.1, BE23_RS19785, BE23_RS20955, WP_000742089.1, BE23_RS02445, 868199.3.4413_5.peg